One subsystem of updated_calvin_cycle (AzizBenA/iABA974_SoF1_GEM), a genome-scale metabolic model of an organism or community that the file does not name: 7 reactions and 7 genes.
The model file names no subsystems; reactions are grouped by the subsystem or pathway that their identifiers have in BiGG, VMH, KEGG or MetaCyc, so a group may be only a fragment of its pathway.

1. Acyl-CoA dehydrogenase (butanoyl-CoA), EC 1.3.1.44, 1.3.1.9, 1.3.99.2
   Crotonoyl-CoA + H+ + NADH => Butanoyl-CoA + NAD+  (cytosol)
   Genes: AAFOLC_10690

2. Acyl-CoA dehydrogenase (hexanoyl-CoA), EC 1.3.1.44
   H+ + Trans-Hex-2-enoyl-CoA + NADH <=> Hexanoyl-CoA (n-C6:0CoA) + NAD+  (cytosol)
   Genes: AAFOLC_10690

3. Acyl-CoA dehydrogenase (octanoyl-CoA), EC 1.3.99.3
   NAD+ + Octanoyl-CoA (n-C8:0CoA) <=> H+ + NADH + Trans-Oct-2-enoyl-CoA  (cytosol)
   Genes: AAFOLC_10690

4. Fatty acid  CoA ligase  tetradecanoate
   ATP + CoA + Tetradecanoate (n-C14:0) => AMP + Diphosphate + Tetradecanoyl-CoA (n-C14:0CoA)  (cytosol)
   Genes: AAFOLC_04705 or AAFOLC_17045 or AAFOLC_19785

5. Acyl-CoA dehydrogenase (tetradecanoyl-CoA), EC 1.3.99.3
   NAD+ + Tetradecanoyl-CoA (n-C14:0CoA) <=> H+ + NADH + Trans-Tetradec-2-enoyl-CoA  (cytosol)
   Genes: AAFOLC_10690

6. HBCH
   (S)-3-Hydroxybutanoyl-CoA + 4 H+ => Crotonyl-CoA + H2O  (cytosol)
   Genes: AAFOLC_14765 or AAFOLC_17620

7. R hydroxy acyl CoA thioesterase  C40
   (R)-3-Hydroxybutyryl-CoA + H2O => (R)-3-Hydroxybutanoate + CoA + H+  (cytosol)
   Genes: AAFOLC_00890

Subsystem: Fatty Acid Degradation